100886.0 (lanl/friendlyNets): Nicotinate and nicotinamide metabolism
Organism: Catenibacterium mitsuokai
13 reactions and 12 genes.
The model file names no subsystems; reactions are grouped by the subsystem or pathway that their identifiers have in BiGG, VMH, KEGG or MetaCyc, so a group may be only a fragment of its pathway.

1. glycerone phosphate:iminosuccinate alkyltransferase (cyclizing) (rxn02988_c0), EC 2.5.1.72
   Glycerone-phosphate + Iminoaspartate -> Quinolinate + 2 H2O + Phosphate  (cytosol)
   Genes: nadA [WP_040389643.1]

2. Nicotinate-nucleotide:pyrophosphate phosphoribosyltransferase (carboxylating) (rxn02402_c0), EC 2.4.2.19
   H+ + PRPP + Quinolinate -> CO2 + PPi + Nicotinate ribonucleotide  (cytosol)
   Genes: NQ499_RS06955 [WP_006504808.1]

3. Nicotinamide-D-ribonucleotide amidohydrolase (rxn01669_c0), EC 3.5.1.42
   H2O + Nicotinamide ribonucleotide <-> Nicotinate ribonucleotide + NH3  (cytosol)
   Genes: NQ499_RS09270 [WP_006505474.1] or NQ499_RS09880 [WP_006504916.1]

4. ATP:nicotinamide-nucleotide adenylyltransferase (rxn02155_c0), EC 2.7.7.1, 2.7.7.18
   ATP + Nicotinate ribonucleotide <-> Deamido-NAD + PPi  (cytosol)
   Genes: NQ499_RS07220 [WP_006506639.1]

5. deamido-NAD+:ammonia ligase (AMP-forming) (rxn00138_c0), EC 6.3.1.5, 6.3.5.1
   ATP + NH3 + Deamido-NAD -> NAD + PPi + AMP + 2 H+  (cytosol)
   Genes: NQ499_RS12575 [WP_040389741.1]

6. Nicotinate D-ribonucleotide:diphosphate phosphoribosyltransferase (rxn01265_c0), EC 2.4.2.11
   PPi + Nicotinate ribonucleotide <-> PRPP + Niacin  (cytosol)
   Genes: NQ499_RS08495 [WP_006506219.1]

7. nicotinic acid mononucleotide pyrophosphorylase (rxn08981_c0), EC 2.4.2.11, 6.3.4.21
   H2O + ATP + PRPP + Niacin -> ADP + Phosphate + PPi + H+ + Nicotinate ribonucleotide  (cytosol)
   Genes: NQ499_RS08495 [WP_006506219.1]

8. Nicotinate D-ribonucleoside:orthophosphate ribosyltransferase (rxn01647_c0), EC 2.4.2.1
   Nicotinate D-ribonucleoside + Phosphate <-> H+ + Niacin + Ribose 1-phosphate  (cytosol)
   Genes: deoD [WP_006506090.1] or NQ499_RS01800 [WP_040389781.1]

9. N-Ribosylnicotinamide:orthophosphate ribosyltransferase (rxn01646_c0), EC 2.4.2.1
   N-Ribosylnicotinamide + Phosphate <-> H+ + Nicotinamide + Ribose 1-phosphate  (cytosol)
   Genes: deoD [WP_006506090.1] or NQ499_RS01800 [WP_040389781.1]

10. Nicotinamide amidohydrolase (rxn00938_c0), EC 3.5.1.19, 3.5.1.4
   Nicotinamide + H2O -> Niacin + NH3  (cytosol)
   Genes: NQ499_RS07995 [WP_006507058.1]

11. NAD+ phosphohydrolase (rxn00076_c0), EC 3.6.1.22, 3.6.1.9
   H2O + NAD -> AMP + 2 H+ + Nicotinamide ribonucleotide  (cytosol)
   Genes: NQ499_RS04620 [WP_006505575.1]

12. ATP:nicotinamide-nucleotide adenylyltransferase (rxn00105_c0), EC 2.7.7.1, 2.7.7.18
   ATP + Nicotinamide ribonucleotide -> NAD + PPi  (cytosol)
   Genes: NQ499_RS07220 [WP_006506639.1]

13. ATP:NAD+ 2'-phosphotransferase (rxn00077_c0), EC 2.7.1.23
   ATP + NAD -> NADP + ADP + H+  (cytosol)
   Genes: NQ499_RS10680 [WP_006507187.1]